# Cardiolipin Biosynthesis CL(18:4(6Z,9Z,12Z,15Z)/20:4(5Z,8Z,11Z,14Z)/20:2(11Z,14Z)/22:5(4Z,7Z,10Z,13Z,16Z)) (PW251823)

Organism: Homo sapiens
Category: Metabolic

## Summary
Cardiolipin (CL) is an important component of the inner mitochondrial membrane where it constitutes about 20% of the total lipid composition. It is essential for the optimal function of numerous enzymes that are involved in mitochondrial energy metabolism (Wikipedia). Cardiolipin biosynthesis occurs mainly in the mitochondria, but there also exists an alternative synthesis route for CDP-diacylglycerol that takes place in the endoplasmic reticulum. This second route may supplement this pathway. All membrane-localized enzymes are coloured dark green in the image. First, dihydroxyacetone phosphate (or glycerone phosphate) from glycolysis is used by the cytosolic enzyme glycerol-3-phosphate dehydrogenase [NAD(+)] to synthesize sn-glycerol 3-phosphate. Second, the mitochondrial outer membrane enzyme glycerol-3-phosphate acyltransferase esterifies an acyl-group to the sn-1 position of sn-glycerol 3-phosphate to form 1-acyl-sn-glycerol 3-phosphate (lysophosphatidic acid or LPA). Third, the enzyme 1-acyl-sn-glycerol-3-phosphate acyltransferase converts LPA into phosphatidic acid (PA or 1,2-diacyl-sn-glycerol 3-phosphate) by esterifying an acyl-group to the sn-2 position of the glycerol backbone. PA is then transferred to the inner mitochondrial membrane to continue cardiolipin synthesis. Fourth, magnesium-dependent phosphatidate cytidylyltransferase catalyzes the conversion of PA into CDP-diacylglycerol. Fifth, CDP-diacylglycerol--glycerol-3-phosphate 3-phosphatidyltransferase synthesizes phosphatidylglycerophosphate (PGP). Sixth, phosphatidylglycerophosphatase and protein-tyrosine phosphatase dephosphorylates PGP to form phosphatidylglycerol (PG). Last, cardiolipin synthase catalyzes the synthesis of cardiolipin by transferring a phosphatidyl group from a second CDP-diacylglycerol to PG. It requires a divalent metal cation cofactor.

## Reactions among these elements
1. Dihydroxyacetone phosphate + NADH => Glycerol 3-phosphate + NAD; catalysed by Glycerol-3-phosphate dehydrogenase [NAD(+)], cytoplasmic (GPD1)
2. Stearidonoyl-CoA + Glycerol 3-phosphate => Coenzyme A + LysoPA(18:4(6Z,9Z,12Z,15Z)/0:0); catalysed by Glycerol-3-phosphate acyltransferase (GPAM)
3. LysoPA(18:4(6Z,9Z,12Z,15Z)/0:0) + Arachidonyl-CoA => Coenzyme A + PA(18:4(6Z,9Z,12Z,15Z)/20:4(5Z,8Z,11Z,14Z)); catalysed by 1-Acyl-sn-glycerol-3-phosphate acyltransferase epsilon

## Proteins
Glycerol-3-phosphate dehydrogenase [NAD(+)], cytoplasmic (GPD1, P21695); 1-Acyl-sn-glycerol-3-phosphate acyltransferase epsilon (AGPAT5, Q9NUQ2); Phosphatidate cytidylyltransferase 2 (CDS2, O95674); CDP-diacylglycerol--glycerol-3-phosphate 3-phosphatidyltransferase, mitochondrial (PGS1, Q32NB8); Phosphatidylglycerophosphatase and protein-tyrosine phosphatase 1 (PTPMT1, Q8WUK0); Cardiolipin synthase (CRLS1, Q9UJA2); Glycerol-3-phosphate acyltransferase

## Genes in the diagram
GPAM

## Metabolites
Arachidonyl-CoA; Coenzyme A; Cytidine monophosphate; Cytidine triphosphate; Dihydroxyacetone phosphate; Glycerol 3-phosphate; Hydrogen Ion; LysoPA(18:4(6Z,9Z,12Z,15Z)/0:0); NAD; NADH; PA(18:4(6Z,9Z,12Z,15Z)/20:4(5Z,8Z,11Z,14Z)); PG(16:0/16:0); Phosphate; Pyrophosphate; Stearidonoyl-CoA; Water

## References
PMID 16678169, PMID 21173190, PMID 22409430, PMID 18238778, PMID 16460752